Sinorhizobium_meliloti_1021_SEED_model (diCenzo-GC/S_meliloti_TnSeq_redundancy), a genome-scale metabolic model of Sinorhizobium meliloti 1021: subsystems with one or two reactions
The model file names no subsystems; reactions are grouped by the subsystem or pathway that their identifiers have in BiGG, VMH, KEGG or MetaCyc, so a group may be only a fragment of its pathway.

Taurine and hypotaurine metabolism
- H+ + ATP + Acetate ⇌ Acetylphosphate + ADP in the cytosol_0. ATP:acetate phosphotransferase (EC 2.7.2.1), encoded by smb21184.
- H+ + Phosphate + Acetyl-CoA ⇌ Acetylphosphate + CoA in the cytosol_0. Acetyl-CoA:orthophosphate acetyltransferase (EC 2.3.1.8), encoded by smb21532.

Polycyclic aromatic hydrocarbon degradation
- 2 H+ + NADH + 1-Hydroxy-2-naphthoate + O2 → H2O + CO2 + NAD + 1,2-Naphthalenediol in the cytosol_0. rxn03906 (EC 1.14.13.1), encoded by smc02116.

Butanoate metabolism
- D-Malate + NAD → Pyruvate + CO2 + NADH in the cytosol_0. Malate NAD oxidoreductase decarboxylating (EC 1.1.1.83), encoded by sma1846 and sma1846.
- H+ + ATP + Acetoacetate + CoA → AMP + PPi + Acetoacetyl-CoA in the cytosol_0. Acetoacetate:CoA ligase (AMP-forming) (EC 6.2.1.16), encoded by (smc00774 or sma0567) or ((smc00592 or smc02162 or smc00965 or smc00261)).

pentose phosphate pathway (oxidative branch) I
- NADP + D-glucose-6-phosphate ⇌ H+ + 6-phospho-D-glucono-1-5-lactone + NADPH in the cytosol_0. D-Glucose-6-phosphate:NADP+ 1-oxoreductase (EC 1.1.1.49), encoded by smc03070.

superoxide radicals degradation
- 2 O2- → H2O2 + O2 in the cytosol_0. Superoxide:superoxide oxidoreductase (EC 1.15.1.1), encoded by smc00043 or smc02597.

trehalose biosynthesis I
- UDP-glucose + D-glucose-6-phosphate ⇌ Trehalose 6-phosphate + UDP in the cytosol_0. UDPglucose:D-glucose-6-phosphate 1-alpha-D-glucosyltransferase (EC 2.4.1.15), encoded by sma0233.

Aminobenzoate degradation
- 4-Nitrophenyl phosphate + H2O → PNP + H+ + Phosphate in the cytosol_0. 4-Nitrophenyl phosphate phosphohydrolase (EC 3.1.3.41), encoded by smc01907 or smc03108.

Selenocompound metabolism
- ATP + H2O + Selenide ⇌ 2 H+ + AMP + Phosphate + Selenophosphate in the cytosol_0. ATP:selenide, water phosphotransferase (EC 2.7.9.3), encoded by sma0028.

superpathway of chorismate metabolism
- H2O + GTP → H+ + 7,8-Dihydroneopterin 3'-triphosphate + Formate in the cytosol_0. GTP 7,8-8,9-dihydrolase (EC 3.5.4.16), encoded by smc01005.
- H+ + 1-4-Dihydroxy-2-naphthoate + Farnesylfarnesylgeraniol → CO2 + PPi + 2-Demethylmenaquinol 8 in the cytosol_0. 1,4-dihydroxy-2-naphthoate octaprenyltransferase (EC 2.5.1.74), encoded by unknown gene.

Dioxin degradation
- SALC + 2 H+ + NADH + O2 → NAD + Catechol + H2O + CO2 in the cytosol_0. salicylate,NADH:oxygen oxidoreductase (1-hydroxylating, (EC 1.14.13.1), encoded by smc02116.

Synthesis and degradation of ketone bodies
- HMG-CoA ⇌ Acetoacetate + Acetyl-CoA in the cytosol_0. (S)-3-Hydroxy-3-methylglutaryl-CoA acetoacetate-lyase (EC 4.1.3.4), encoded by smb21125.
- NAD + (R)-3-Hydroxybutanoate ⇌ H+ + NADH + Acetoacetate in the cytosol_0. 3 Hydroxybutanoate NAD oxidoreductase (EC 1.1.1.30), encoded by smb21010.

Biosynthesis of siderophore group nonribosomal peptides
- Isochorismate + H2O → Pyruvate + 2,3-Dihydroxy-2,3-dihydrobenzoate in the cytosol_0. Isochorismate pyruvate-hydrolase (EC 3.3.2.1), encoded by sma1724.

catechol degradation to beta-ketoadipate
- Muconolactone ⇌ H+ + cis,cis-Muconate in the cytosol_0. 2,5-Dihydro-5-oxofuran-2-acetate lyase (decyclizing) (EC 5.5.1.1), encoded by smc00459.

L-valine degradation I
- Methacrylyl-CoA + FADH2 → FAD + Isobutyryl-CoA in the cytosol_0. 2-Methylpropanoyl-CoA:(acceptor) 2,3-oxidoreductase (EC 1.3.99.12), encoded by smb20753.

superpathway of (Kdo)2-lipid A biosynthesis
- D-Arabinose5-phosphate ⇌ D-Ribulose5-phosphate in the cytosol_0. D-Arabinose-5-phosphate ketol-isomerase (EC 5.3.1.13), encoded by smc02268 or smb20830.

superpathway of phospholipid biosynthesis I (bacteria)
- Glycerol-3-phosphate + strcoa → 1-octadecanoyl-sn-glycerol 3-phosphate + CoA in the cytosol_0. stearoyl-glycerol-3-phosphate O-acyltransferase (EC 2.3.1.15), encoded by smc01362 and smc01784.

Tryptophan metabolism
- H2O + Indole-3-acetamide → NH3 + Indoleacetate in the cytosol_0. Indole-3-acetamide amidohydrolase (EC 3.5.1.4), encoded by sma1377.
- L-Tryptophan + H+ → Tryptamine + CO2 in the cytosol_0. L-Tryptophan decarboxy-lyase (EC 4.1.1.28), encoded by smb21414.

ATP biosynthesis
- 4 H+ [extracellular_0] + Phosphate [cytosol_0] + ADP [cytosol_0] ⇌ ATP [cytosol_0] + 3 H+ [cytosol_0] + H2O [cytosol_0]. ATP synthase (four protons for one ATP) (EC 3.6.3.14), encoded by smc00870 and smc02498 and (smc00868 or smc00869) and smc00872 and smc02501 and smc02500 and smc02499 and smc00871 and smc02502.

long-chain fatty acid activation
- ocdca + H+ + ATP + CoA → AMP + PPi + strcoa in the cytosol_0. fatty-acid--CoA ligase (octadecanoate) (EC 6.2.1.3), encoded by smc00592 or smc02162 or smc00965 or smc00261.
- H+ + ATP + Myristic acid + CoA → Myristoyl-CoA + AMP + PPi in the cytosol_0. fatty-acid--CoA ligase (tetradecanoate) (EC 6.2.1.3), encoded by smc00592 or smc02162 or smc00965 or smc00261.

Butirosin and neomycin biosynthesis
- H+ + FMN + NADPH → NADP + FMNH2 in the cytosol_0. FMNH2:NADP+ oxidoreductase (EC 1.5.1.29), encoded by smb20573 or gapfill.
- H+ + NADH + FMN → FMNH2 + NAD in the cytosol_0. FMNH2:NAD+ oxidoreductase (EC 1.5.1.29), encoded by smb20573.

aerobic respiration I (cytochrome c)
- H+ + Ubiquinone-8 + NADH → Ubiquinol-8 + NAD in the cytosol_0. NADH dehydrogenase (ubiquinone-8 ) (EC 1.6.5.3), encoded by smc04452 or smb20861.

glycerol-3-phosphate to cytochrome bo oxidase electron transfer
- Glycerol-3-phosphate + Ubiquinone-8 → Ubiquinol-8 + Glycerone-phosphate in the cytosol_0. glycerol-3-phosphate dehydrogenase (ubiquinone-8) (EC 1.1.99.5), encoded by smc02520.
- Glycerol-3-phosphate + 2-Demethylmenaquinone 8 → 2-Demethylmenaquinol 8 + Glycerone-phosphate in the cytosol_0. glycerol-3-phosphate dehydrogenase (demethylmenaquinone-8) (EC 1.1.99.5), encoded by smc02520.

Cyanoamino acid metabolism
- L-3-Cyanoalanine + L-Glutamate ⇌ H2O + gamma-Glutamyl-beta-cyanoalanine in the cytosol_0. (5-Glutamyl)-peptide:amino-acid 5-glutamyltransferase (EC 2.3.2.2), encoded by smb20585.
- H2O + Formamide ⇌ NH3 + Formate in the cytosol_0. Formamide amidohydrolase (EC 3.5.1.49), encoded by smc04290.

Phosphonate and phosphinate metabolism
- Pyruvate + Ciliatine ⇌ Phosphonoacetaldehyde + L-Alanine in the cytosol_0. (2-Aminoethyl)phosphonate:pyruvate aminotransferase (EC 2.6.1.37), encoded by smb21537.
- H2O + Fosfonet ⇌ Phosphate + Acetate in the cytosol_0. Phosphonoacetate phosphonohydrolase (EC 3.11.1.2), encoded by smb21538.

L-lysine biosynthesis I
- L-Aspartate4-semialdehyde + Pyruvate → Dihydrodipicolinate + H+ + 2 H2O in the cytosol_0. L-Aspartate-4-semialdehyde hydro-lyase (adding pyruvate and (EC 4.2.1.52), encoded by sma0707 or smc02404 or smb20140 or smb21508 or smc03259.

superpathway of histidine, purine, and pyrimidine biosynthesis
- Ubiquinone-8 + S-Dihydroorotate → Ubiquinol-8 + Orotate in the cytosol_0. dihydoorotic acid dehydrogenase (quinone8) (EC 1.3.3.1), encoded by smc02245.

choline-O-sulfate degradation
- Choline sulfate + H2O → H+ + Sulfate + Choline in the cytosol_0. Choline sulfate sulfohydrolase (EC 3.1.6.6), encoded by smc00127.

Carbon fixation pathways in prokaryotes
- FADH2 + Fumarate ⇌ Succinate + FAD in the cytosol_0. Succinate:(acceptor) oxidoreductase (EC 1.3.99.1), encoded by smc02466 and smc02465 and smc02464 and smc02463.

(aminomethyl)phosphonate degradation
- H2O + PPi → 2 H+ + 2 Phosphate in the cytosol_0. Pyrophosphate phosphohydrolase (EC 3.6.1.1), encoded by smc03239.
- H2O [cytosol_0] + PPi [cytosol_0] → 2 Phosphate [cytosol_0] + H+ [cytosol_0] + H+ [extracellular_0]. pyrophosphate-energized proton pump (EC 3.6.1.1), encoded by smc01780.

aminopropanol phosphate biosynthesis II
- L-2-Amino-acetoacetate + H+ → Aminoacetone + CO2 in the cytosol_0. L-2-amino-3-oxobutanoate decarboxylation (spontaneous), spontaneous (no gene).

Tropane, piperidine and pyridine alkaloid biosynthesis
- 2-Aminoadipate 6-semialdehyde → delta1-Piperideine-6-L-carboxylate + H+ + H2O in the cytosol_0. 2-Aminoadipate 6-semialdehyde (EC 1.4.1.18), spontaneous (no gene).

Lipid A-core biosynthesis (E. coli K-12)
- kdo2-lipid a + ADP-L-glycero-D-manno-heptose → heptosyl-kdo2-lipidA + ADP in the cytosol_0. heptosyltransferase I (LPS core synthesis) (EC 2.4.1.-), encoded by unknown gene.
- heptosyl-kdo2-lipidA + ADP-L-glycero-D-manno-heptose → ADP + heptosyl-heptosyl-kdo2-lipidA in the cytosol_0. heptosyltransferase II (LPS core synthesis) (EC 2.4.1.-), encoded by unknown gene.

molybdenum cofactor biosynthesis
- Molybdate [extracellular_0] + ATP [cytosol_0] + H2O [cytosol_0] → Molybdate [cytosol_0] + H+ [cytosol_0] + Phosphate [cytosol_0] + ADP [cytosol_0]. Molybdate ABC transport (EC 3.6.3.29, 3.A.1.8.-), encoded by smc03196 and smc03197 and smc03198.

superpathway of fatty acid biosynthesis II (plant)
- NADH + H+ + (2E)-Hexadecenoyl-[acp] → NAD + Palmitoyl-ACP in the cytosol_0. enoyl-[acyl-carrier-protein] reductase (NADH) (n-C16:0) (EC 1.3.1.9), encoded by smc00005 and smc00326.
- H2O + Palmitoyl-ACP → H+ + Palmitate + ACP in the cytosol_0. fatty-acyl-ACP hydrolase (EC 1.17.4.1), encoded by smc02273.

superpathway of trimethylamine degradation
- ATP + L-Glutamate + Methanamine ⇌ ADP + Phosphate + H+ + N5-Methyl-L-glutamine in the cytosol_0. L-Glutamate:methylamine ligase (ADP-forming) (EC 6.3.4.12), encoded by smc02613.

succinoglycan biosynthesis
- UDP-galactose + Undecaprenylphosphate ⇌ UMP + alpha-D-Galactosyl-diphosphoundecaprenol in the cytosol_0. UDP galactose:undecaprenyl-phosphate galactose phosphotransferase (EC 2.7.8.6), encoded by smb20946.